Pathway: Fatty acid degradation - Paenibacillus sp. FSL R5-0912
KEGG pathway paeq00071
Organism: Paenibacillus sp. FSL R5-0912 (Prokaryotes > Bacteria > Bacilli > Paenibacillus)
Genes are placed on KEGG's reference pathway by orthology. The organism may not use every step.
Class: Metabolism > Lipid metabolism

[Reactions]
* 3-Oxohexanoyl-CoA <=> Butanoyl-CoA + Acetyl-CoA. Acetyl-CoA + Butanoyl-CoA <=> CoA + 3-Oxohexanoyl-CoA (R01177, EC 2.3.1.9). Catalysed by acetyl-CoA C-acetyltransferase: R50912_20735.
* Acetoacetyl-CoA <=> Acetyl-CoA. 2 Acetyl-CoA <=> CoA + Acetoacetyl-CoA (R00238, EC 2.3.1.9). Catalysed by acetyl-CoA C-acetyltransferase: R50912_20735.
* Primary alcohol <=> Aldehyde. Primary alcohol + NAD+ <=> Aldehyde + NADH + H+ (R00623, EC 1.1.1.1). Catalysed by S-(hydroxymethyl)glutathione dehydrogenase / alcohol dehydrogenase: R50912_18370; acetaldehyde dehydrogenase / alcohol dehydrogenase: R50912_22990.
* Aldehyde <=> Fatty acid. Aldehyde + NAD+ + H2O <=> Fatty acid + NADH + H+ (R00631, EC 1.2.1.3). Catalysed by aldehyde dehydrogenase (NAD+): R50912_32580.
